AGORA2 Streptococcus mutans TCI 70: Nucleotide salvage pathway
Organism: Streptococcus mutans TCI 70
4 reactions and 7 genes.

1. Adenine Phosphoribosyltransferase, EC 2.4.2.7, 2.4.2.8
   Adenine + 5-Phospho-alpha-D-ribose 1-diphosphate → AMP + Diphosphate  (cytosol)
   Genes: K59_RS0106400 or I6L88_RS02370 [WP_002263078.1]

2. Guanine Phosphoribosyltransferase, EC 2.4.2.22, 2.4.2.7, 2.4.2.8
   Guanine + 5-Phospho-alpha-D-ribose 1-diphosphate → GMP + Diphosphate  (cytosol)
   Genes: K59_RS0100060 or hpt [WP_002262637.1]

3. Hypoxanthine Phosphoribosyltransferase (Hypoxanthine), EC 2.4.2.8
   Hypoxanthine + 5-Phospho-alpha-D-ribose 1-diphosphate → IMP + Diphosphate  (cytosol)
   Genes: hpt [WP_002262637.1] or K59_RS0100060

4. uracil phosphoribosyltransferase, EC 2.4.2.9
   5-Phospho-alpha-D-ribose 1-diphosphate + uracil → Diphosphate + UMP  (cytosol)
   Genes: (K59_RS0107330 or upp [WP_002262598.1] or K59_RS0103740) and K59_RS0103740

Genes: K59_RS0106400, I6L88_RS02370, K59_RS0100060, hpt, K59_RS0107330, upp, K59_RS0103740